Path2Models BMID000000141146: Chloroalkane and chloroalkene degradation
Organism: Mycoplasma fermentans (strain JER)
2 reactions and 1 gene.
The model assigns no subsystems; reactions are grouped by the KEGG pathway of their KEGG reaction, so a group may be only a fragment of its pathway. Arrows are two-way because the pipeline did not curate directions.

- H(+) + NADH(2-) + trans-3-Chloroallyl aldehyde <=> 3-chloroprop-2-en-1-ol + NAD(+) in the intracellular. trans-3-Chloro-2-propene-1-ol:NAD+ oxidoreductase (EC 1.1.1.1), encoded by MFE_06130.
- H(+) + NADH(2-) + cis-3-Chloroallyl aldehyde <=> cis-3-chloroprop-2-en-1-ol + NAD(+) in the intracellular. cis-3-chloro-2-propene-1-ol:NAD+ oxidoreductase (EC 1.1.1.1), encoded by MFE_06130.